SRR9222322.asm1 (Gibbons-Lab/2021_microbiome_course_data): Nucleotide Metabolism
Organism: an organism or community that the file does not name
40 reactions and 14 genes.
The model file names no subsystems; reactions are grouped by the subsystem or pathway that their identifiers have in BiGG, VMH, KEGG or MetaCyc, so a group may be only a fragment of its pathway.

1. Adenylate kinase (Inorganic triphosphate) (ADK2), EC 2.7.4.3
   AMP + Inorganic triphosphate ⇌ ADP + Diphosphate  (cytosol)
   Genes: k141_89_72
   MetaNetX MNXR95451

2. Adenylate kinase (Inorganic triphosphate) (ADK2_1)
   AMP + Inorganic triphosphate ⇌ ADP + Diphosphate  (cytosol)
   Genes: k141_89_72

3. NCAIR synthetase and NCAIR mutase (AIRC4)
   5-amino-1-(5-phospho-D-ribosyl)imidazole + ATP + Bicarbonate → 5-amino-1-(5-phospho-D-ribosyl)imidazole-4-carboxylate + ADP + H+ + Phosphate  (cytosol)
   Genes: k141_71_5

4. ATP pyridoxal 5'-phosphotransferase (ATPX5P)
   ATP + Pyridoxamine → ADP + Pyridoxamine 5'-phosphate + H+  (cytosol)
   Genes: k141_1_17

5. Carbamate kinase (CBMKr2)
   ATP + CO2 + Ammonium → ADP + Carbamoyl phosphate + 2 H+  (cytosol)
   Genes: k141_30_16

6. DTTP cytidine 5'-phosphotransferase (CDDTPP)
   Cytidine + DTTP ⇌ CMP + DTDP + H+  (cytosol)
   Genes: k141_100_130

7. CTP synthase  NH3 (CTPS1), EC 6.3.4.2
   ATP + Ammonium + UTP → ADP + CTP + 2 H+ + Phosphate  (cytosol)
   Genes: k141_31_6
   Rhea 16597, 16598; KEGG R00571; MetaNetX MNXR96944

8. Cytidine kinase (ATP) (CYTDK1_1)
   ATP + Cytidine → ADP + CMP + H+  (cytosol)
   Genes: k141_100_130

9. Cytidine kinase (GTP) (CYTDK2_1)
   Cytidine + GTP → CMP + GDP + H+  (cytosol)
   Genes: k141_100_130

10. Cytidylate kinase (dCMP,dGTP) (CYTK11_1)
   Cytidine + DGTP ⇌ CMP + DGDP + H+  (cytosol)
   Genes: k141_100_130

11. DATP cytidine 5'-phosphotransferase (DACTPP)
   Cytidine + DATP → CMP + DADP + H+  (cytosol)
   Genes: k141_100_130

12. DATP uridine 5'-phosphotransferase (DAUPP)
   DATP + Uridine → DADP + UMP + H+  (cytosol)
   Genes: k141_100_130

13. DCTP cytidine 5'-phosphotransferase (DCPP)
   Cytidine + DCTP → CMP + DCDP + H+  (cytosol)
   Genes: k141_100_130

14. DGTP uridine 5'-phosphotransferase (DGUPP)
   DGTP + Uridine → DGDP + UMP + H+  (cytosol)
   Genes: k141_100_130

15. Dihydoorotic acid dehydrogenase NAD (DHORD6)
   (S)-Dihydroorotate + Nicotinamide adenine dinucleotide → H+ + Nicotinamide adenine dinucleotide - reduced + Orotate  (cytosol)
   Genes: k141_27_209 and k141_27_210

16. Deoxyribokinase (DRBK_1)
   ATP + Deoxyribose → 2-Deoxy-D-ribose 5-phosphate + ADP + H+  (cytosol)

17. DTTP uridine 5'-phosphotransferase (DTUPP)
   DTTP + Uridine → DTDP + UMP + H+  (cytosol)
   Genes: k141_100_130

18. DUTP cytidine 5'-phosphotransferase (DUCYTP)
   Cytidine + DUTP → CMP + DUDP + H+  (cytosol)
   Genes: k141_100_130

19. Deoxyuridine phosphorylase (DURIPP_1)
   Deoxyuridine + Phosphate ⇌ 2-Deoxy-D-ribose 1-phosphate + Uracil  (cytosol)
   Genes: k141_57_127

20. DUTP uridine 5'-phosphotransferase (DUUPP)
   DUTP + Uridine → DUDP + UMP + H+  (cytosol)
   Genes: k141_100_130

21. Glutamyl-tRNA synthetase (GLUTRS_3)
   ATP + L-Glutamate + TRNA (Glu) → AMP + L-Glutamyl-tRNA(Glu) + Diphosphate  (cytosol)
   Genes: k141_126_146

22. 5-Methylcytosine aminohydrolase (MCSNAH), EC 3.5.4.1
   5-Methylcytosine + H2O + H+ → Ammonium + Thymine  (cytosol)
   Genes: k141_40_93
   Rhea 30759, 30760; KEGG R01411; MetaNetX MNXR101425

23. Nicotinamide adenine dinucleotide phosphate cyclase (NADPC)
   Nicotinamide adenine dinucleotide phosphate → 3',5'-cyclic adenosine monophosphate-2'-phosphate + NMN  (cytosol)
   Genes: k141_17_10
   MetaNetX MNXR101889

24. 3',5'-cyclic adenylate-2'-phosphate 2'-phosphatase (CAMPP)
   3',5'-cyclic adenosine monophosphate-2'-phosphate + H2O → CAMP + H+ + Phosphate  (cytosol)
   MetaNetX MNXR96447

25. Nucleoside triphosphate pyrophosphorylase (ditp) (NTPP10_1)
   DITP(4-) + H2O → DIMP C10H12N4O7P + Diphosphate + H+  (cytosol)
   Genes: k141_92_16

26. Nucleoside triphosphate pyrophosphorylase (xtp) (NTPP11_1)
   H2O + XTP → Diphosphate + Xanthosine 5'-phosphate + H+  (cytosol)
   Genes: k141_92_16

27. Nucleoside triphosphate pyrophosphorylase (dgtp) (NTPP1_1)
   DGTP + H2O → DGMP + Diphosphate + H+  (cytosol)
   Genes: k141_92_16

28. Nucleoside triphosphate pyrophosphorylase (gtp) (NTPP2_1)
   GTP + H2O → GMP + Diphosphate + H+  (cytosol)
   Genes: k141_92_16

29. Nucleoside triphosphate pyrophosphorylase (utp) (NTPP8_1)
   H2O + UTP → Diphosphate + UMP + H+  (cytosol)
   Genes: k141_92_16

30. Nucleoside triphosphate pyrophosphorylase (itp) (NTPP9_1)
   H2O + ITP → IMP + Diphosphate + H+  (cytosol)
   Genes: k141_92_16

31. Pyrimidine-nucleoside phosphorylase (cytosine) (PYNP1_1)
   Cytidine + Phosphate ⇌ Cytosine + Alpha-D-Ribose 1-phosphate  (cytosol)
   Genes: k141_57_127

32. Pyrimidine-nucleoside phosphorylase (uracil) (PYNP2r_1)
   Phosphate + Uridine → Alpha-D-Ribose 1-phosphate + Uracil  (cytosol)
   Genes: k141_57_127

33. Thymidine kinase (ATP:thymidine) (TMDK1_1)
   ATP + Thymidine → ADP + DTMP + H+  (cytosol)

34. UTP cytidine 5'-phosphotransferase (UCPP)
   Cytidine + UTP → CMP + UDP + H+  (cytosol)
   Genes: k141_100_130

35. DCTP uridine 5'-phosphotransferase (UDCTPP)
   DCTP + Uridine → DCDP + UMP + H+  (cytosol)
   Genes: k141_100_130

36. UTP uridine 5'-phosphotransferase (UDUPP)
   Uridine + UTP → UDP + UMP + H+  (cytosol)
   Genes: k141_100_130

37. Uridine kinase (ATP:Uridine) (URIK1_1)
   ATP + Uridine → ADP + UMP + H+  (cytosol)
   Genes: k141_100_130

38. Uridine kinase (GTP:Uridine) (URIK2_1)
   GTP + Uridine → GDP + UMP + H+  (cytosol)
   Genes: k141_100_130

39. Uridine kinase (ITP:Uridine) (URIK3_1)
   ITP + Uridine → IDP + UMP + H+  (cytosol)
   Genes: k141_100_130

40. ITP cytidine 5'-phosphotransferase (UUPP)
   Cytidine + ITP → CMP + IDP + H+  (cytosol)
   Genes: k141_57_58